One subsystem of P3_C10 (Mvgnu/glyclact), a genome-scale metabolic model of an organism or community that the file does not name: 3 reactions and 3 genes.
The model file names no subsystems; reactions are grouped by the subsystem or pathway that their identifiers have in BiGG, VMH, KEGG or MetaCyc, so a group may be only a fragment of its pathway.

1. Alpha glucosidase, EC 3.2.1.20
   H2O + Maltose -> 2 D-Glucose  (cytosol)
   Genes: DEICAJGL_00988 or DEICAJGL_02830

2. Maltose 6  phosphate glucosidase, EC 3.2.1.122
   H2O + Maltose 6'-phosphate <-> D-Glucose 6-phosphate + D-Glucose  (cytosol)

3. MNXR86162
   Maltose + Phosphate -> H2O + Maltose 6'-phosphate  (cytosol)
   Genes: DEICAJGL_00038

Subsystem: Starch and sucrose metabolism